# Cardiolipin Biosynthesis CL(15:0/i-15:0/24:0/a-25:0) (SMP0222978)

Organism: Homo sapiens
Category: Metabolite Pathway / Metabolic

## Description
Cardiolipin (CL) is an important component of the inner mitochondrial membrane where it constitutes about 20% of the total lipid composition. It is essential for the optimal function of numerous enzymes that are involved in mitochondrial energy metabolism (Wikipedia). Cardiolipin biosynthesis occurs mainly in the mitochondria, but there also exists an alternative synthesis route for CDP-diacylglycerol that takes place in the endoplasmic reticulum. This second route may supplement this pathway. All membrane-localized enzymes are coloured dark green in the image. First, dihydroxyacetone phosphate (or glycerone phosphate) from glycolysis is used by the cytosolic enzyme glycerol-3-phosphate dehydrogenase [NAD(+)] to synthesize sn-glycerol 3-phosphate. Second, the mitochondrial outer membrane enzyme glycerol-3-phosphate acyltransferase esterifies an acyl-group to the sn-1 position of sn-glycerol 3-phosphate to form 1-acyl-sn-glycerol 3-phosphate (lysophosphatidic acid or LPA). Third, the enzyme 1-acyl-sn-glycerol-3-phosphate acyltransferase converts LPA into phosphatidic acid (PA or 1,2-diacyl-sn-glycerol 3-phosphate) by esterifying an acyl-group to the sn-2 position of the glycerol backbone. PA is then transferred to the inner mitochondrial membrane to continue cardiolipin synthesis. Fourth, magnesium-dependent phosphatidate cytidylyltransferase catalyzes the conversion of PA into CDP-diacylglycerol. Fifth, CDP-diacylglycerol--glycerol-3-phosphate 3-phosphatidyltransferase synthesizes phosphatidylglycerophosphate (PGP). Sixth, phosphatidylglycerophosphatase and protein-tyrosine phosphatase dephosphorylates PGP to form phosphatidylglycerol (PG). Last, cardiolipin synthase catalyzes the synthesis of cardiolipin by transferring a phosphatidyl group from a second CDP-diacylglycerol to PG. It requires a divalent metal cation cofactor.

## Reactions among these elements
1. Dihydroxyacetone phosphate + NADH => Glycerol 3-phosphate + NAD; catalyst: Glycerol-3-phosphate dehydrogenase [NAD(+)], cytoplasmic (GPD1)
2. CDP-DG(15:0/15:0) + Glycerol 3-phosphate => PGP(15:0/15:0) + Cytidine monophosphate; catalyst: CDP-diacylglycerol--glycerol-3-phosphate 3-phosphatidyltransferase, mitochondrial

## Proteins
Glycerol-3-phosphate dehydrogenase [NAD(+)], cytoplasmic (GPD1, P21695); 1-Acyl-sn-glycerol-3-phosphate acyltransferase epsilon (AGPAT5, Q9NUQ2); Phosphatidate cytidylyltransferase 2 (CDS2, O95674); CDP-diacylglycerol--glycerol-3-phosphate 3-phosphatidyltransferase, mitochondrial (PGS1, Q32NB8); Phosphatidylglycerophosphatase and protein-tyrosine phosphatase 1 (PTPMT1, Q8WUK0); Cardiolipin synthase (CRLS1, Q9UJA2); Glycerol-3-phosphate acyltransferase

## Genes in the diagram
GPAM

## Metabolites
CDP-DG(15:0/15:0); Coenzyme A; Cytidine monophosphate; Cytidine triphosphate; Dihydroxyacetone phosphate; Glycerol 3-phosphate; Hydrogen Ion; LysoPA(15:0/0:0); NAD; NADH; Oleoyl-CoA; PA(15:0/15:0); PG(16:0/16:0); PGP(15:0/15:0); Phosphate; Pyrophosphate; Tetradecanoyl-CoA ; Water

## References
PMID 16678169, PMID 21173190, PMID 22409430, PMID 16460752, PMID 24549054, PMID 7772607, PMID 14702039, PMID 17974005